One subsystem of Path2Models BMID000000141406, a genome-scale metabolic model of Wolbachia pipientis wMel: 1 reaction.
The model assigns no subsystems; reactions are grouped by the KEGG pathway of their KEGG reaction, so a group may be only a fragment of its pathway. Arrows are two-way because the pipeline did not curate directions.

1. acetaldehyde hydro-lyase, EC 4.2.1.112
   acetaldehyde <-> H2O + acetylene  (intracellular)

Subsystem: Chloroalkane and chloroalkene degradation